1440772.3 (emmamglass/PATHGENN): Folate biosynthesis
Organism: Streptococcus pyogenes STAB901
11 reactions and 10 genes.
The model file names no subsystems; reactions are grouped by the subsystem or pathway that their identifiers have in BiGG, VMH, KEGG or MetaCyc, so a group may be only a fragment of its pathway.
Gene identifiers with a prefix, such as spya:A20_0860, appear to be sequence matches in KEGG and can belong to other species.

1. Gtp 8,9-Hydrolase (rxn00302_c), EC 3.5.4.16
   H2O + GTP -> Formamidopyrimidine nucleoside triphosphate + H+  (cytosol)
   Genes: spya:A20_0860 or fva:FV113G1_34140

2. Formamidopyrimidine Nucleoside Triphosphate Amidohydrolase (rxn03419_c), EC 3.5.4.16
   H2O + Formamidopyrimidine nucleoside triphosphate <-> 2,5-Diaminopyrimidine nucleoside triphosphate + Formate + H+  (cytosol)
   Genes: spya:A20_0860 or fva:FV113G1_34140

3. 2,5-Diaminopyrimidine Nucleoside Triphosphate Mutase (rxn03421_c), EC 3.5.4.16
   2,5-Diaminopyrimidine nucleoside triphosphate <-> 2,5-Diamino-6-(5'-triphosphoryl-3',4'-trihydroxy-2'-oxopentyl)- amino-4-oxopyrimidine  (cytosol)
   Genes: spya:A20_0860 or fva:FV113G1_34140

4. 2-Amino-4-Hydroxy-6-(Erythro-1,2,3-Trihydroxypropyl) Dihydropteridine Triphosphate Hydrolase (rxn03174_c), EC 3.5.4.16
   2,5-Diamino-6-(5'-triphosphoryl-3',4'-trihydroxy-2'-oxopentyl)- amino-4-oxopyrimidine -> 7,8-Dihydroneopterin 3'-triphosphate + H2O  (cytosol)
   Genes: spya:A20_0860 or fva:FV113G1_34140

5. Aminodeoxychorismate Synthase (rxn20499_c), EC 2.6.1.85
   L-Glutamine + Chorismate <-> ADC + L-Glutamate  (cytosol)
   Genes: spyh:L897_08490 or spb:M28_Spy1682

6. 7,8-dihydrofolate synthetase (rxn19488_c), EC 6.3.2.12, 6.3.2.17
   ATP + L-Glutamate + Dihydropteroate -> ADP + Phosphate + H+ + Dihydrofolate  (cytosol)
   Genes: spg:SpyM3_0758 or spyo:STAB901_03410

7. Aminodeoxychorismate Lyase (rxn19071_c), EC 4.1.3.38
   ADC -> Pyruvate + H+ + ABEE  (cytosol)
   Genes: spyh:L897_08490 or spb:M28_Spy1682

8. (2-amino-4-hydroxy-7,8-dihydropteridin-6-yl)methyl-diphosphate:4-aminobenzoate 2-amino-4-hydroxydihydropteridine-6-methenyltransferase (rxn30380_c), EC 2.5.1.15
   ABEE + 2-Amino-4-hydroxy-6-hydroxymethyl-7-8-dihydropteridinediphosphate -> Dihydropteroate + PPi  (cytosol)
   Genes: spy:SPy_1098 or spm:spyM18_1060

9. 2-Amino-4-hydroxy-6-hydroxymethyl-7,8-dihydropteridine:4- (rxn30369_c), EC 2.5.1.15
   6-hydroxymethyl dihydropterin + ABEE <-> H2O + Dihydropteroate  (cytosol)
   Genes: spy:SPy_1098 or spm:spyM18_1060

10. Dihydroneopterin Aldolase (rxn30368_c), EC 4.1.2.25
   Dihydroneopterin <-> Glycolaldehyde + 6-hydroxymethyl dihydropterin  (cytosol)
   Genes: sph:MGAS10270_Spy0939

11. 2-amino-4-hydroxy-6-hydroxymethyldihydropteridine diphosphokinase (rxn30396_c), EC 2.7.6.3
   ATP + 6-hydroxymethyl dihydropterin <-> AMP + 2 H+ + 2-Amino-4-hydroxy-6-hydroxymethyl-7-8-dihydropteridinediphosphate  (cytosol)
   Genes: spy:SPy_1100

Genes: spy:SPy_1098, spm:spyM18_1060, spg:SpyM3_0758, spyo:STAB901_03410, spya:A20_0860, fva:FV113G1_34140, spyh:L897_08490, spb:M28_Spy1682, sph:MGAS10270_Spy0939, spy:SPy_1100